One subsystem of 574093.3 (emmamglass/Bacterial_Pathogens_GENRE_Database), a genome-scale metabolic model of Streptococcus pneumoniae AP200: 3 reactions and 7 genes.
The model file names no subsystems; reactions are grouped by the subsystem or pathway that their identifiers have in BiGG, VMH, KEGG or MetaCyc, so a group may be only a fragment of its pathway.
Identifiers like pcu:PC_RS00030 are KEGG genes, often of other species, which seem to stand in for this genome's matching genes.

reaction | equation | compartment | EC | gene rule | PMID
Long-chain-fatty-acid:[acyl-carrier-protein] ligase (AMP-forming) | Higher fatty acid + ATP + ACP <=> PPi + AMP + H+ + Acyl-[acyl-carrier protein] | cytosol | 6.2.1.20 | pcu:PC_RS00030 | -
primary_alcohol:NAD+ oxidoreductase | 1-Alcohol + NAD <=> RCHO + NADH + H+ | cytosol | 1.1.1.1, 1.1.1.71 | spn:SP_1855 or std:SPPN_10495 or sne:SPN23F02730 or spd:SPD_1834 or spng:HMPREF1038_02167 | -
Probable Enoyl-Coa Hydratase/Isomerase | Crotonyl-CoA + H2O <=> (S)-3-Hydroxybutyryl-CoA | cytosol | 4.2.1.-, 4.2.1.17, 4.2.1.55 | dex:HWD60_13890 | -

Subsystem: Fatty Acid Degradation